One subsystem of GCA_029023865.1 (dienerlab/2026_strain_course), a genome-scale metabolic model of an organism or community that the file does not name: 4 reactions and 3 genes.

1. ATP:L-aspartate 4-phosphotransferase, EC 2.7.2.4
   ATP + L-Aspartate <-> ADP + 4-Phospho-L-aspartate  (cytosol)
   Genes: CP118969_1_1788
   KEGG R00480; MetaNetX MNXR96085

2. L-Aspartate-4-semialdehyde:NADP+ oxidoreductase (phosphorylating), EC 1.2.1.11
   Phosphate + NADP + L-Aspartate4-semialdehyde <-> H+ + NADPH + 4-Phospho-L-aspartate  (cytosol)
   Genes: CP118969_1_803
   KEGG R02291; MetaNetX MNXR96039

3. L-Homoserine:NAD+ oxidoreductase, EC 1.1.1.3
   H+ + NADH + L-Aspartate4-semialdehyde -> NAD + L-Homoserine  (cytosol)
   Genes: CP118969_1_1161
   KEGG R01773; MetaNetX MNXR100735

4. L-Homoserine:NADP+ oxidoreductase, EC 1.1.1.3
   H+ + NADPH + L-Aspartate4-semialdehyde -> NADP + L-Homoserine  (cytosol)
   Genes: CP118969_1_1161
   KEGG R01775; MetaNetX MNXR100734

Genes: CP118969_1_1788, CP118969_1_1161, CP118969_1_803

Subsystem: L-homoserine biosynthesis